One subsystem of Path2Models BMID000000140680, a genome-scale metabolic model of Porphyromonas gingivalis (strain TDC60): 2 reactions and 1 gene.
The model assigns no subsystems; reactions are grouped by the KEGG pathway of their KEGG reaction, so a group may be only a fragment of its pathway. Arrows are two-way because the pipeline did not curate directions.

reaction | equation | compartment | EC | gene rule | PMID
trans-3-Chloro-2-propene-1-ol:NAD+ oxidoreductase | H(+) + NADH(2-) + trans-3-Chloroallyl aldehyde <=> 3-chloroprop-2-en-1-ol + NAD(+) | intracellular | 1.1.1.1 | PGTDC60_1813 | -
cis-3-chloro-2-propene-1-ol:NAD+ oxidoreductase | H(+) + NADH(2-) + cis-3-Chloroallyl aldehyde <=> cis-3-chloroprop-2-en-1-ol + NAD(+) | intracellular | 1.1.1.1 | PGTDC60_1813 | -

Subsystem: Chloroalkane and chloroalkene degradation